One subsystem of Path2Models BMID000000141869, a genome-scale metabolic model of Desulfurococcus mucosus (strain ATCC 35584 / DSM 2162 / JCM 9187 / O7/1): 3 reactions and 4 genes.
The model assigns no subsystems; reactions are grouped by the KEGG pathway of their KEGG reaction, so a group may be only a fragment of its pathway. Arrows are two-way because the pipeline did not curate directions.

1. R05976_c, EC 2.4.99.18
   Dolichyl diphosphate + MNXM9288 <=> Protein asparagine + MNXM9308  (intracellular)
   Genes: DESMU_RS01535 [Desmu_0294]

2. UDP-N-acetyl-D-glucosamine:dolichyl-phosphate N-acetyl-D-glucosamine phosphotransferase, EC 2.7.8.15
   UDP-N-acetyl-alpha-D-glucosamine(2-) + Dolichyl phosphate <=> UMP(2-) + N-Acetyl-D-glucosaminyldiphosphodolichol  (intracellular)
   Genes: DESMU_RS02015 [Desmu_0391]

3. GDPmannose:dolichyl-phosphate O-beta-D-mannosyltransferase, EC 2.4.1.83
   H(+) + GDP-alpha-D-mannose + Dolichyl phosphate <=> Dolichyl phosphate D-mannose + GDP(2-)  (intracellular)
   Genes: DESMU_RS01810 [Desmu_0349] or DESMU_RS02125 [Desmu_0414]

Subsystem: N-Glycan biosynthesis